# Cardiolipin Biosynthesis CL(12:0/14:0/23:1(9Z)/23:1(11Z)) (PW006356)

Organism: Saccharomyces cerevisiae S288C
Source: YMDB

## Proteins
Probable 1-acyl-sn-glycerol-3-phosphate acyltransferase (SLC1, YDL052C, P33333); Glycerol-3-phosphate O-acyltransferase 1 (GPT1, YBL011W, P32784); Glycerol-3-phosphate O-acyltransferase 2 (GPT2, YKR067W, P36148); Lysophospholipid acyltransferase (ALE1, YOR175C, Q08548); CDP-diacylglycerol--glycerol-3-phosphate 3-phosphatidyltransferase (PGS1, YCL004W, P25578); Phosphatidate cytidylyltransferase (CDS1, YBR029C, P38221); Cardiolipin synthase (CRD1, YDL142C, Q07560); Lipase 5 (TGL5, YOR081C, Q12043); Lipase 4 (TGL4, YKR089C, P36165); Phosphatidylglycerophosphatase GEP4, mitochondrial (GEP4, YHR100C, P38812); Taz1p (N1NWI7); Cld1p (N1P9W4); Mitochondrial distribution and morphology protein 35 (MDM35, YKL053C-A, O60200); Mitochondrial distribution and morphology protein 10 (MDM10, YAL010C, P18409); Maintenance of mitochondrial morphology protein 1 (MMM1, YLL006W, P41800); Mitochondrial distribution and morphology protein 34 (MDM34, YGL219C, P53083); Phosphatidate cytidylyltransferase, mitochondrial (TAM41, YGR046W, P53230); Protein UPS1, mitochondrial (UPS1, YLR193C, Q05776); Lysophosphatidic acid:oleoyl-CoA acyltransferase 1 (LOA1, YPR139C, Q06508); Mitochondrial distribution and morphology protein 12 (MDM12, YOL009C, Q92328)

## Metabolites
Coenzyme A; Glycerol 3-phosphate; Pyrophosphate; LPA(16:0/0:0); Cytidine triphosphate; Palmityl-CoA; Dihydroxyacetone phosphate; Cytidine monophosphate; NADPH; NADP; hexadec-2-enoyl-CoA; palmitoyl-CoA; hydron; water; phosphate; PA(16:0/16:1(9Z)); CL(12:0/14:0/23:1(9Z)/23:1(11Z)); 1-MLCL(0:0/16:0/16:0/16:0); 2-MLCL(16:0/16:0/16:0/0:0); CDP-DG(12:0/14:0); CDP-DG(23:1(9Z)/23:1(11Z)); PA(12:0/14:0); PGP(16:0/16:0); PG(16:0/16:0); Glycerone phosphate

## Reactions of these enzymes among the pathway's metabolites
1. PA(12:0/14:0) + Hydrogen Ion + Cytidine triphosphate => Pyrophosphate + CDP-DG(12:0/14:0); enzyme: Phosphatidate cytidylyltransferase (CDS1), Phosphatidate cytidylyltransferase, mitochondrial (TAM41)
2. CDP-DG(12:0/14:0) + Glycerol 3-phosphate => PGP(16:0/16:0) + Hydrogen Ion + Cytidine monophosphate; enzyme: CDP-diacylglycerol--glycerol-3-phosphate 3-phosphatidyltransferase (PGS1)
3. PGP(16:0/16:0) + water => phosphate + PG(16:0/16:0); enzyme: Phosphatidylglycerophosphatase GEP4, mitochondrial (GEP4)
4. PG(16:0/16:0) + CDP-DG(23:1(9Z)/23:1(11Z)) => Cytidine monophosphate + Hydrogen Ion + CL(12:0/14:0/23:1(9Z)/23:1(11Z)); enzyme: Cardiolipin synthase (CRD1)
5. CL(12:0/14:0/23:1(9Z)/23:1(11Z)) => 1-MLCL(0:0/16:0/16:0/16:0); enzyme: Cld1p (N1P9W4)
6. 2-MLCL(16:0/16:0/16:0/0:0) => CL(12:0/14:0/23:1(9Z)/23:1(11Z)); enzyme: Taz1p (N1NWI7)